# Biosynthesis of nucleotide sugars - Leptospira mayottensis
KEGG pathway lmay01250
Organism: Leptospira mayottensis (Prokaryotes > Bacteria > Spirochaetota > Leptospira)
Derived from the reference map by orthology, which does not show that the pathway is active here.
Class: Pathway map

dTDP-L-Rha biosynthesis, Glc-1P => dTDP-L-Rha (module M00793, complete in this genome):
Step 1: D-Glucose 1-phosphate => dTDP-glucose. dTTP + D-Glucose 1-phosphate <=> Diphosphate + dTDP-glucose (R02328, EC 2.7.7.24). Catalysed by glucose-1-phosphate thymidylyltransferase: DPV73_03335, rfbA (DPV73_15695).
Step 2: dTDP-glucose => dTDP-4-oxo-6-deoxy-D-glucose. dTDP-glucose <=> dTDP-4-oxo-6-deoxy-D-glucose + H2O (R06513, EC 4.2.1.46). Catalysed by dTDP-glucose 4,6-dehydratase: rfbB (DPV73_15700).
Step 3: dTDP-4-oxo-6-deoxy-D-glucose <=> dTDP-4-dehydro-beta-L-rhamnose (R06514, EC 5.1.3.13). Catalysed by dTDP-4-dehydrorhamnose 3,5-epimerase: rfbC (DPV73_15710), DPV73_15835.
Step 4: dTDP-4-dehydro-beta-L-rhamnose => dTDP-L-rhamnose. dTDP-L-rhamnose + NADP+ <=> dTDP-4-dehydro-beta-L-rhamnose + NADPH + H+ (R02777, EC 1.1.1.133). Catalysed by dTDP-4-dehydrorhamnose reductase: rfbD (DPV73_15705).

UDP-L-FucNAc biosynthesis, UDP-GlcNAc => UDP-L-FucNAc (module M00923, complete in this genome):
Step 1: UDP-N-acetyl-alpha-D-glucosamine => UDP-2-acetamido-2,6-dideoxy-beta-L-arabino-hexos-4-ulose. UDP-N-acetyl-alpha-D-glucosamine <=> UDP-2-acetamido-2,6-dideoxy-beta-L-arabino-hexos-4-ulose + H2O (R09697, EC 4.2.1.115). Catalysed by UDP-N-acetylglucosamine 4,6-dehydratase: DPV73_15790.
Step 2: UDP-2-acetamido-2,6-dideoxy-beta-L-arabino-hexos-4-ulose <=> UDP-2-acetamido-2,6-dideoxy-beta-L-lyxo-4-hexulose (R12553, EC 1.1.1.367). Catalysed by UDP-2-acetamido-2,6-beta-L-arabino-hexul-4-ose reductase: DPV73_15785.
Step 3: UDP-2-acetamido-2,6-dideoxy-beta-L-lyxo-4-hexulose => UDP-2-acetamido-2,6-dideoxy-beta-L-talose. UDP-2-acetamido-2,6-dideoxy-beta-L-lyxo-4-hexulose + NADPH + H+ <=> UDP-2-acetamido-2,6-dideoxy-beta-L-talose + NADP+ (R12552, EC 1.1.1.367). Catalysed by UDP-2-acetamido-2,6-beta-L-arabino-hexul-4-ose reductase: DPV73_15785.
Step 4: UDP-2-acetamido-2,6-dideoxy-beta-L-talose <=> UDP-N-acetyl-beta-L-fucosamine (R10676, EC 5.1.3.28). Catalysed by UDP-N-acetyl-L-fucosamine synthase: DPV73_15780.

UDP-Glc biosynthesis, Glc => UDP-Glc (module M00549, complete in this genome):
Step 1: alpha-D-Glucose => alpha-D-Glucose 6-phosphate. ATP + alpha-D-Glucose <=> ADP + alpha-D-Glucose 6-phosphate (R01786, EC 2.7.1.2). Catalysed by glucokinase: DPV73_17545.
Step 2: alpha-D-Glucose 6-phosphate => D-Glucose 1-phosphate. D-Glucose 1-phosphate <=> alpha-D-Glucose 6-phosphate (R00959, EC 5.4.2.2). Catalysed by phosphoglucomutase: DPV73_13750.
Step 3: D-Glucose 1-phosphate => UDP-glucose. UTP + D-Glucose 1-phosphate <=> Diphosphate + UDP-glucose (R00289, EC 2.7.7.9). Catalysed by UTP--glucose-1-phosphate uridylyltransferase: DPV73_18530.

GDP-Man biosynthesis, Fru-6P => GDP-Man (module M01000, complete in this genome):
Step 1: D-Fructose 6-phosphate <=> D-Mannose 6-phosphate. D-Mannose 6-phosphate <=> D-Fructose 6-phosphate (R00772, EC 5.3.1.8). Catalysed by mannose-6-phosphate isomerase: DPV73_08965.
Step 2: D-Mannose 6-phosphate <=> D-Mannose 1-phosphate (R01818, EC 5.4.2.8). Catalysed by phosphomannomutase: glmM (DPV73_03345).
Step 3: D-Mannose 1-phosphate => GDP-mannose. GTP + D-Mannose 1-phosphate <=> Diphosphate + GDP-mannose (R00885, EC 2.7.7.13). Catalysed by mannose-1-phosphate guanylyltransferase: DPV73_16205.

GDP-D-Rha biosynthesis, GDP-Man => GDP-D-Rha (module M01018, complete in this genome):
Step 1: GDP-mannose => GDP-4-dehydro-6-deoxy-D-mannose. GDP-mannose <=> GDP-4-dehydro-6-deoxy-D-mannose + H2O (R00888, EC 4.2.1.47). Catalysed by GDPmannose 4,6-dehydratase: gmd (DPV73_03105).
Step 2: GDP-4-dehydro-6-deoxy-D-mannose => GDP-6-deoxy-D-mannose. GDP-6-deoxy-D-mannose + NAD+ <=> GDP-4-dehydro-6-deoxy-D-mannose + NADH + H+ (R03397, EC 1.1.1.281). Catalysed by GDP-4-dehydro-6-deoxy-D-mannose reductase: DPV73_04570. Alternatively: GDP-6-deoxy-D-mannose + NADP+ <=> GDP-4-dehydro-6-deoxy-D-mannose + NADPH + H+ (R03399, EC 1.1.1.281). Catalysed by GDP-4-dehydro-6-deoxy-D-mannose reductase: DPV73_04570.

UDP-GlcA/GalA biosynthesis, UDP-Glc => UDP-GlcA => UDP-GalA (module M00999, complete in this genome):
Step 1: UDP-glucose => UDP-glucuronate. UDP-glucose + H2O + 2 NAD+ <=> UDP-glucuronate + 2 NADH + 2 H+ (R00286, EC 1.1.1.22). Catalysed by UDPglucose 6-dehydrogenase: DPV73_16895.
Step 2: UDP-glucuronate <=> UDP-D-galacturonate (R01385, EC 5.1.3.6). Catalysed by UDP-glucuronate 4-epimerase: DPV73_16040.

UDP-MurNAc biosynthesis, Fru-6P => UDP-MurNAc (module M00995, partly present):
Step 1: D-Fructose 6-phosphate => D-Glucosamine 6-phosphate. L-Glutamine + D-Fructose 6-phosphate <=> L-Glutamate + D-Glucosamine 6-phosphate (R00768, EC 2.6.1.16). Catalysed by glutamine---fructose-6-phosphate transaminase (isomerizing): glmS (DPV73_03340).
Step 2: D-Glucosamine 6-phosphate => alpha-D-Glucosamine 1-phosphate. Reaction R02060. No gene is listed for this step.
Step 3: alpha-D-Glucosamine 1-phosphate => N-Acetyl-alpha-D-glucosamine 1-phosphate. Reaction R05332. No gene is listed for this step.
Step 4: N-Acetyl-alpha-D-glucosamine 1-phosphate => UDP-N-acetyl-alpha-D-glucosamine. UTP + N-Acetyl-alpha-D-glucosamine 1-phosphate <=> Diphosphate + UDP-N-acetyl-alpha-D-glucosamine (R00416, EC 2.7.7.23). Catalysed by UDP-N-acetylglucosamine pyrophosphorylase: DPV73_07875.
Step 5: UDP-N-acetyl-alpha-D-glucosamine => UDP-N-acetyl-3-(1-carboxyvinyl)-D-glucosamine. Phosphoenolpyruvate + UDP-N-acetyl-alpha-D-glucosamine <=> UDP-N-acetyl-3-(1-carboxyvinyl)-D-glucosamine + Orthophosphate (R00660, EC 2.5.1.7). Catalysed by UDP-N-acetylglucosamine 1-carboxyvinyltransferase: murA (DPV73_04385).
Step 6: UDP-N-acetyl-3-(1-carboxyvinyl)-D-glucosamine => UDP-N-acetylmuramate. UDP-N-acetylmuramate + NAD+ <=> UDP-N-acetyl-3-(1-carboxyvinyl)-D-glucosamine + NADH + H+ (R03191, EC 1.3.1.98). Catalysed by UDP-N-acetylmuramate dehydrogenase: DPV73_03235. Alternatively: UDP-N-acetylmuramate + NADP+ <=> UDP-N-acetyl-3-(1-carboxyvinyl)-D-glucosamine + NADPH + H+ (R03192, EC 1.3.1.98). Catalysed by UDP-N-acetylmuramate dehydrogenase: DPV73_03235.

ADP-LDmanHep biosynthesis, sedoheptulose-7P => ADP-LDmanHep (module M00064, partly present):
Step 1: Sedoheptulose 7-phosphate <=> D-glycero-beta-D-manno-Heptose 7-phosphate (R05645, EC 5.3.1.28). Catalysed by D-sedoheptulose 7-phosphate isomerase: DPV73_13465.
Step 2: D-glycero-beta-D-manno-Heptose 7-phosphate => D-glycero-beta-D-manno-Heptose 1,7-bisphosphate. ATP + D-glycero-beta-D-manno-Heptose 7-phosphate <=> ADP + D-glycero-beta-D-manno-Heptose 1,7-bisphosphate (R05646, EC 2.7.1.167). Catalysed by D-glycero-beta-D-manno-heptose-7-phosphate kinase: rfaE1 (DPV73_14880).
Step 3: D-glycero-beta-D-manno-Heptose 1,7-bisphosphate => D-glycero-beta-D-manno-Heptose 1-phosphate. Reaction R05647. No gene is listed for this step.
Step 4: D-glycero-beta-D-manno-Heptose 1-phosphate => ADP-D-glycero-beta-D-manno-heptose. ATP + D-glycero-beta-D-manno-Heptose 1-phosphate <=> Diphosphate + ADP-D-glycero-beta-D-manno-heptose (R05644, EC 2.7.7.70). Catalysed by D-glycero-beta-D-manno-heptose 1-phosphate adenylyltransferase: rfaE2 (DPV73_14875).
Step 5: ADP-D-glycero-beta-D-manno-heptose <=> ADP-L-glycero-beta-D-manno-heptose (R05176, EC 5.1.3.20). Catalysed by ADP-L-glycero-D-manno-heptose 6-epimerase: rfaD (DPV73_14520).

CMP-KDO biosynthesis, ribulose-5P => CMP-KDO (module M00063, partly present):
Step 1: D-Ribulose 5-phosphate => D-Arabinose 5-phosphate. D-Arabinose 5-phosphate <=> D-Ribulose 5-phosphate (R01530, EC 5.3.1.13). Catalysed by arabinose-5-phosphate isomerase: DPV73_05290.
Step 2: D-Arabinose 5-phosphate => 3-Deoxy-D-manno-octulosonate 8-phosphate. 3-Deoxy-D-manno-octulosonate 8-phosphate + Orthophosphate <=> Phosphoenolpyruvate + D-Arabinose 5-phosphate + H2O (R03254, EC 2.5.1.55). Catalysed by 2-dehydro-3-deoxyphosphooctonate aldolase (KDO 8-P synthase): DPV73_14865.
Step 3: 3-Deoxy-D-manno-octulosonate 8-phosphate => 3-Deoxy-D-manno-octulosonate. Reaction R03350. No gene is listed for this step.
Step 4: 3-Deoxy-D-manno-octulosonate => CMP-3-deoxy-D-manno-octulosonate. CTP + 3-Deoxy-D-manno-octulosonate <=> Diphosphate + CMP-3-deoxy-D-manno-octulosonate (R03351, EC 2.7.7.38). Catalysed by 3-deoxy-manno-octulosonate cytidylyltransferase (CMP-KDO synthetase): kdsB (DPV73_03505).

CDP-Tyv biosynthesis, Glc-1P => CDP-Par => CDP-Tyv (module M01029, partly present):
Step 1: D-Glucose 1-phosphate => CDP-glucose. CTP + D-Glucose 1-phosphate <=> Diphosphate + CDP-glucose (R00956, EC 2.7.7.33). Catalysed by glucose-1-phosphate cytidylyltransferase: rfbF (DPV73_15845).
Step 2: CDP-glucose => CDP-4-dehydro-6-deoxy-D-glucose. CDP-glucose <=> CDP-4-dehydro-6-deoxy-D-glucose + H2O (R02426, EC 4.2.1.45). Catalysed by CDP-glucose 4,6-dehydratase: rfbG (DPV73_15840).
Step 3: CDP-4-dehydro-6-deoxy-D-glucose => CDP-4-dehydro-3,6-dideoxy-D-glucose. Reaction R03391 or R03392. No gene is listed for this step.
Step 4: CDP-4-dehydro-3,6-dideoxy-D-glucose => CDP-3,6-dideoxy-D-glucose. Reaction R04265. No gene is listed for this step.
Step 5: CDP-3,6-dideoxy-D-glucose <=> CDP-3,6-dideoxy-D-mannose (R04266, EC 5.1.3.10). Catalysed by CDP-paratose 2-epimerase: DPV73_08855.

UDP-GalNAcA biosynthesis, UDP-GlcNAc => UDP-GalNAcA (module M01036, partly present):
Step 1: UDP-N-acetyl-alpha-D-glucosamine => UDP-N-acetyl-2-amino-2-deoxy-D-glucuronate. UDP-N-acetyl-alpha-D-glucosamine + 2 NAD+ + H2O <=> UDP-N-acetyl-2-amino-2-deoxy-D-glucuronate + 2 NADH + 2 H+ (R00421, EC 1.1.1.136). Catalysed by UDP-N-acetyl-D-glucosamine/UDP-N-acetyl-D-galactosamine dehydrogenase: DPV73_16035.
Step 2: UDP-N-acetyl-2-amino-2-deoxy-D-glucuronate <=> UDP-N-acetyl-D-galactosaminuronic acid. Reaction R08706. No gene is listed for this step.
Step 3: From the substrate of step 1: UDP-N-acetyl-alpha-D-glucosamine <=> UDP-N-acetyl-D-galactosamine. Reaction R00418. No gene is listed for this step.
Step 4: UDP-N-acetyl-D-galactosamine => UDP-N-acetyl-D-galactosaminuronic acid. UDP-N-acetyl-D-galactosamine + 2 NAD+ + H2O <=> UDP-N-acetyl-D-galactosaminuronic acid + 2 NADH + 2 H+ (R06894, EC 1.1.1.-). Catalysed by UDP-N-acetyl-D-glucosamine/UDP-N-acetyl-D-galactosamine dehydrogenase: DPV73_16035.

Further reactions:
- Pseudaminic acid => CMP-pseudaminic acid. Pseudaminic acid + CTP <=> CMP-pseudaminic acid + Diphosphate (R09843, EC 2.7.7.81). Catalysed by pseudaminic acid cytidylyltransferase: pseF (DPV73_15930).
- Sedoheptulose 7-phosphate <=> D-glycero-alpha-D-manno-Heptose 7-phosphate (R09769, EC 5.3.1.28). Catalysed by D-sedoheptulose 7-phosphate isomerase: DPV73_13465.
- UDP-glucuronate => UDP-D-xylose. UDP-glucuronate <=> UDP-D-xylose + CO2 (R01384, EC 4.1.1.35). Catalysed by UDP-glucuronate decarboxylase: DPV73_05260.
- 2,4-Diacetamido-2,4,6-trideoxy-D-mannopyranose => N,N'-Diacetyllegionaminate. 2,4-Diacetamido-2,4,6-trideoxy-D-mannopyranose + Phosphoenolpyruvate + H2O <=> N,N'-Diacetyllegionaminate + Orthophosphate (R10304, EC 2.5.1.101). Catalysed by N,N'-diacetyllegionaminate synthase: neuB (DPV73_15970).
- alpha-D-Galactose => alpha-D-Galactose 1-phosphate. ATP + alpha-D-Galactose <=> ADP + alpha-D-Galactose 1-phosphate (R01092, EC 2.7.1.6). Catalysed by galactokinase: galK (DPV73_02080).
- GDP-4-dehydro-6-deoxy-D-mannose => GDP-L-fucose. GDP-L-fucose + NADP+ <=> GDP-4-dehydro-6-deoxy-D-mannose + NADPH + H+ (R05692, EC 1.1.1.271). Catalysed by GDP-L-fucose synthase: DPV73_16065.
- UDP-glucose <=> UDP-alpha-D-galactose (R00291, EC 5.1.3.2). Catalysed by UDP-glucose 4-epimerase: galE (DPV73_03120), DPV73_15830.
- alpha-D-Glucose 6-phosphate <=> D-Fructose 6-phosphate (R13199, EC 5.3.1.9). Catalysed by glucose-6-phosphate isomerase: DPV73_02090.

Modules complete in this genome:
- UDP-Glc biosynthesis, Glc => UDP-Glc (M00549)
- dTDP-L-Rha biosynthesis, Glc-1P => dTDP-L-Rha (M00793)
- UDP-L-FucNAc biosynthesis, UDP-GlcNAc => UDP-L-FucNAc (M00923)
- GDP-L-Fuc biosynthesis, GDP-Man => GDP-L-Fuc (M01016)
- UDP-GlcA/GalA biosynthesis, UDP-Glc => UDP-GlcA => UDP-GalA (M00999)
- GDP-Man biosynthesis, Fru-6P => GDP-Man (M01000)
- GDP-D-Rha biosynthesis, GDP-Man => GDP-D-Rha (M01018)
